A KEGG organism pathway
Organism: Cobetia sp. 4B (Prokaryotes > Bacteria > other Gammaproteobacteria > Cobetia)
The steps and any description are KEGG's general ones. This genome's genes are matched to them by orthology.

## Reaction sequence 1
(1) Sulfate => Adenylyl sulfate. ATP + Sulfate <=> Diphosphate + Adenylyl sulfate (R00529, EC 2.7.7.4). Catalysed by bifunctional enzyme CysN/CysC: cysN (H2O77_11000); sulfate adenylyltransferase subunit 1: cysN (H2O77_05460); sulfate adenylyltransferase subunit 2: cysD (H2O77_05455), cysD (H2O77_11005).
(2) Adenylyl sulfate => 3'-Phosphoadenylyl sulfate. ATP + Adenylyl sulfate <=> ADP + 3'-Phosphoadenylyl sulfate (R00509, EC 2.7.1.25). Catalysed by bifunctional enzyme CysN/CysC: cysN.
(3) 3'-Phosphoadenylyl sulfate => Sulfite. Thioredoxin + 3'-Phosphoadenylyl sulfate <=> Thioredoxin disulfide + Sulfite + Adenosine 3',5'-bisphosphate (R02021, EC 1.8.4.8). Catalysed by phosphoadenosine phosphosulfate reductase: H2O77_02795.
(4) Sulfite => Hydrogen sulfide. Hydrogen sulfide + 3 NADP+ + 3 H2O <=> Sulfite + 3 NADPH + 3 H+ (R00858, EC 1.8.1.2). Catalysed by sulfite reductase (NADPH) hemoprotein beta-component: H2O77_09115.

## Further reactions
* Hydrogen sulfide => L-Cysteine. O-Acetyl-L-serine + Hydrogen sulfide <=> L-Cysteine + Acetate (R00897, EC 2.5.1.47). Catalysed by cysteine synthase: cysK (H2O77_02685).
* Links S,S-Dimethyl-beta-propiothetin and Dimethyl sulfide + 3-Hydroxypropanoate. S,S-Dimethyl-beta-propiothetin + H2O <=> Dimethyl sulfide + 3-Hydroxypropanoate (R13452). Catalysed by DMSP lyase: H2O77_10855.

This pathway is Sulfur cycle - Cobetia sp. 4B.
KEGG pathway cobb01320
Class: Pathway map

## Modules complete in this genome
* Cysteine biosynthesis, serine => cysteine (M00021)
* Dimethylsulfoniopropionate (DMSP) degradation, cleavage pathway, DMSP => acetyl-CoA (M00991)
